One subsystem of SRR22360834_bin.7 (ParkinsonLab/Chicken_microbiome), a genome-scale metabolic model of an organism or community that the file does not name: 13 reactions and 6 genes.

reaction | equation | compartment | EC | gene rule | PMID
D-Fructose-1,6-bisphosphate 1-phosphohydrolase | H2O + D-fructose-1,6-bisphosphate => Phosphate + D-fructose-6-phosphate | cytosol | 3.1.3.11 | k141_77523_1179_3029 | -
D-glucose-6-phosphate aldose-ketose-isomerase | D-glucose-6-phosphate <=> D-fructose-6-phosphate | cytosol | 5.3.1.9 | k141_25388_1694_435 | -
beta-D-Glucose 6-phosphate ketol-isomerase | beta-D-Glucose 6-phosphate <=> D-fructose-6-phosphate | cytosol | 5.3.1.9 | k141_25388_1694_435 | -
D-fructose-1,6-bisphosphate D-glyceraldehyde-3-phosphate-lyase (glycerone-phosphate-forming) | D-fructose-1,6-bisphosphate <=> Glycerone-phosphate + Glyceraldehyde3-phosphate | cytosol | 4.1.2.13, 4.1.2.7 | k141_26815_2447_1527 | -
Sedoheptulose 1,7-bisphosphate D-glyceraldehyde-3-phosphate-lyase | Sedoheptulose 1,7-bisphosphate <=> Glycerone-phosphate + D-Erythrose4-phosphate | cytosol | 4.1.2.13, 4.1.2.7 | k141_26815_2447_1527 | -
D-Fructose 1-phosphate D-glyceraldehyde-3-phosphate-lyase | D-fructose-1-phosphate <=> Glycerone-phosphate + D-Glyceraldehyde | cytosol | 4.1.2.13, 4.1.2.7 | k141_26815_2447_1527 | -
beta-D-fructose-1,6-bisphosphate D-glyceraldehyde-3-phosphate-lyase (glycerone-phosphate-forming) | 1,6-di-O-phosphonato-beta-D-fructofuranose <=> Glycerone-phosphate + Glyceraldehyde3-phosphate | cytosol | 4.1.2.13, 4.1.2.7 | k141_26815_2447_1527 | -
D-Glyceraldehyde-3-phosphate:NAD+ oxidoreductase(phosphorylating) | NAD + Phosphate + Glyceraldehyde3-phosphate <=> H+ + NADH + 1,3-Bisphospho-D-glycerate | cytosol | 1.2.1.12 | k141_7615_1994_2998 | -
2-Phospho-D-glycerate 2,3-phosphomutase | 2-Phospho-D-glycerate <=> 3-Phosphoglycerate | cytosol | 5.4.2.12 | k141_61705_157_1677 or k141_8599_941_1687 | -
alpha-D-Glucose 6-phosphate ketol-isomerase | D-glucose-6-phosphate <=> beta-D-Glucose 6-phosphate | cytosol | 5.3.1.9 | k141_25388_1694_435 | -
alpha-D-Glucose 6-phosphate ketol-isomerase | 6-O-phosphonato-alpha-D-glucopyranose <=> 6-O-phosphonato-beta-D-fructofuranose | cytosol | 5.3.1.9 | k141_25388_1694_435 | -
beta-D-Fructose 1,6-bisphosphate 1-phosphohydrolase | H2O + 1,6-di-O-phosphonato-beta-D-fructofuranose => Phosphate + 6-O-phosphonato-beta-D-fructofuranose | cytosol | 3.1.3.11 | k141_77523_1179_3029 | -
Fructose-bisphosphatase | H2O + 1,6-di-O-phosphonato-beta-D-fructofuranose => Phosphate + D-fructose-6-phosphate | cytosol | 3.1.3.11 | k141_77523_1179_3029 | -

Subsystem: gluconeogenesis I